One subsystem of bin23.fa_assembly.RAST.mdl (vicru93/Community-scale-metabolic-modelling-in-AD), a genome-scale metabolic model of an organism or community that the file does not name: 5 reactions and 4 genes.
The model file names no subsystems; reactions are grouped by the subsystem or pathway that their identifiers have in BiGG, VMH, KEGG or MetaCyc, so a group may be only a fragment of its pathway.

reaction | equation | compartment | EC | gene rule | PMID
3-oxo-glutaryl-[acp] methyl ester reductase | NADPH + H+ + 3-Ketoglutaryl-ACP-methyl-ester <=> NADP + 3-Hydroxyglutaryl-ACP-methyl-ester | cytosol | 1.1.1.100 | bin23.fa_assembly.RAST.CDS.2895 | -
RXN-11477 | 3-Hydroxyglutaryl-ACP-methyl-ester => H2O + Enoylglutaryl-ACP-methyl-esters | cytosol | 4.2.1.59 | bin23.fa_assembly.RAST.CDS.1624 and bin23.fa_assembly.RAST.CDS.1624_mRNA | -
3-oxo-pimeloyl-[acp] methyl ester reductase | NADPH + H+ + 3-Ketopimeloyl-ACP-methyl-esters <=> NADP + 3-hydroxypimeloyl-ACP-methyl-esters | cytosol | 1.1.1.100 | bin23.fa_assembly.RAST.CDS.2895 | -
RXN-11481 | 3-hydroxypimeloyl-ACP-methyl-esters => H2O + Enoylpimeloyl-ACP-methyl-esters | cytosol | 4.2.1.59 | bin23.fa_assembly.RAST.CDS.1624 and bin23.fa_assembly.RAST.CDS.1624_mRNA | -
RXN-11482 | NADPH + H+ + Enoylpimeloyl-ACP-methyl-esters <=> NADP + O-[S-(6-methoxycarbonylhexanoyl)pantetheine-4'-phosphoryl]-L-serine(1-) residue | cytosol | 1.3.1.10 | bin23.fa_assembly.RAST.CDS.2893 | -

Genes: bin23.fa_assembly.RAST.CDS.2895, bin23.fa_assembly.RAST.CDS.1624, bin23.fa_assembly.RAST.CDS.1624_mRNA, bin23.fa_assembly.RAST.CDS.2893

Subsystem: biotin biosynthesis I